Propanoate metabolism in Desulfovibrio piger (metagenomic species pangenome msp_0195)
Subsystem of Gut microbiome atlas model msp_0195, a genome-scale metabolic model of Desulfovibrio piger (metagenomic species pangenome msp_0195). It holds 9 reactions.
The model file names no subsystems; reactions are grouped by the subsystem or pathway that their identifiers have in BiGG, VMH, KEGG or MetaCyc, so a group may be only a fragment of its pathway.

1. (2S,3R)-3-Hydroxybutane-1,2,3-tricarboxylate pyruvate-lyase (rxn00289), EC 4.1.3.30
   Methylisocitrate => Pyruvate + Succinate  (cytosol)

2. 3-Oxopropanoate:NADP+ oxidoreductase (decarboxylating, (rxn00532), EC 1.2.1.18
   NADP + CoA + 3-Oxopropanoate => NADPH + H+ + Malonyl-CoA  (cytosol)

3. Propinol adenylate:CoA ligase (AMP-forming) (rxn00675), EC 6.2.1.1, 6.2.1.17
   CoA + Propionyladenylate => AMP + Propionyl-CoA  (cytosol)

4. acetyl-CoA:phosphate acetyltransferase (rxn00670), EC 2.3.1.8
   Phosphate + H+ + Propionyl-CoA <=> CoA + Propionyl phosphate  (cytosol)

5. ATP:acetate phosphotransferase (rxn00985), EC 2.7.2.1, 2.7.2.15
   ADP + Propionyl phosphate => ATP + H+ + Propionate  (cytosol)

6. Propanoate:CoA ligase (AMP-forming) (rxn00986), EC 6.2.1.1, 6.2.1.17
   PPi + Propionyladenylate => ATP + H+ + Propionate  (cytosol)

7. 3-Oxopropanoate:NAD+ oxidoreductase (decarboxylating, (rxn02424), EC 1.2.1.18
   NAD + CoA + 3-Oxo-2-methylpropanoate => NADH + H+ + L-methylmalonyl-CoA  (cytosol)

8. 2-Hydroxybutane-1,2,3-tricarboxylate hydro-lyase (rxn03060), EC 4.2.1.79
   2-Methylcitrate <=> H2O + cis-2-Methylaconitate  (cytosol)

9. Acetyl-CoA:formate C-acetyltransferase (rxn04794), EC 2.3.1.54
   CoA + 2-Oxobutyrate => Formate + Propionyl-CoA  (cytosol)